Coxiella_burnetii_RSA_493_SEED_model (yw595/SEED): Reactions with no subsystem (part 1 of 3)
Organism: Coxiella burnetii RSA 493
428 reactions and 153 genes.

1. L-methionine S-oxide transport via ABC system (rxn05613)
   H2O [cytosol] + ATP [cytosol] + L-Methionine S-oxide [extracellular] → ADP [cytosol] + Phosphate [cytosol] + H+ [cytosol] + L-Methionine S-oxide [cytosol]
   Genes: peg.101 and peg.102 and peg.103

2. L-methionine:oxidized-thioredoxin S-oxidoreductase (rxn06077), EC 1.8.4.13
   H2O + L-Methionine + trdox ⇌ L-Methionine S-oxide + trdrd  (cytosol)
   Genes: peg.1242

3. Ribonucleotide reductase: GDP (rxn05233), EC 1.17.4.1
   GDP + trdrd → H2O + dGDP + trdox  (cytosol)
   Genes: peg.1480 and peg.1481

4. ATP:nucleoside-diphosphate phosphatransferase (rxn01353), EC 2.7.4.6
   ATP + dGDP ⇌ ADP + dGTP  (cytosol)
   Genes: peg.1196

5. Biomass (bio00106)
   34.7965 H2O + 40.1701 ATP + 0.00594512 NAD + 0.00594512 NADP + 0.00594512 CoA + 0.00594512 FAD + 0.00594512 Pyridoxal phosphate + 0.00594512 S-Adenosyl-L-methionine + 0.256013 L-Glutamate + 0.00594512 Mn2+ + 0.595803 Glycine + 0.00594512 Zn2+ + 0.500058 L-Alanine + 0.209101 GTP + 0.333546 L-Lysine + 0.234679 L-Aspartate + 0.00594512 Sulfate + 0.288275 L-Arginine + 0.129877 CTP + 0.256013 L-Glutamine + 0.209702 L-Serine + 0.00594512 Cu2+ + 0.149341 L-Methionine + 0.140267 UTP + 0.00594512 Ca2+ + 0.0551573 L-Tryptophan + 0.180562 L-Phenylalanine + 0.134251 L-Tyrosine + 0.0889802 L-Cysteine + 0.00594512 Cl- + 0.438657 L-Leucine + 0.0134865 dATP + 0.0926226 L-Histidine + 0.215426 L-Proline + 0.234679 L-Asparagine + 0.00594512 Co2+ + 0.411598 L-Valine + 0.246647 L-Threonine + 0.00594512 K+ + 0.00594512 Riboflavin + 0.0100086 dGTP + 0.00594512 Mg_Mg + 0.00594512 Spermidine + 0.282551 L-Isoleucine + 0.0100086 dCTP + 0.0134865 TTP + 0.0290879 Bactoprenyl diphosphate + 0.00594512 Fe2+ + 0.00594512 fe3 + 0.00594512 ACP + 0.00594512 2-Demethylmenaquinone 8 + 0.0290879 core oligosaccharide lipid A + 0.00594512 Menaquinone 8 + 0.0290879 Peptidoglycan polymer (n subunits) + Protein biosynthesis + DNA replication + RNA transcription → 40 ADP + 39.9941 Phosphate + 0.602393 PPi + 40 H+ + Biomass + 0.00594512 apo-ACP + 0.0290879 Peptidoglycan polymer (n-1 subunits)  (cytosol)
   Genes: UNIVERSAL

6. CoA:apo-[acyl-carrier-protein] pantetheinephosphotransferase (rxn06023), EC 2.7.8.-, 2.7.8.7
   CoA + apo-ACP ⇌ Adenosine 3-5-bisphosphate + ACP  (cytosol)
   Genes: GAPFILLING

7. 2-methylpropionyl-CoA:[acyl-carrier-protein] transferase (rxn05408), EC 2.3.1.0
   Isobutyryl-CoA + ACP ⇌ CoA + isobutyryl-ACP  (cytosol)
   Genes: peg.472

8. 2-methylpropionyl-ACP:malonyl-[acyl-carrier-protein] C-acyltransferase (decarboxylating) (rxn05409), EC 2.3.1.0
   H+ + Malonyl-acyl-carrierprotein- + isobutyryl-ACP → CO2 + ACP + 4-methyl-3-oxo-pentanoyl-ACP  (cytosol)
   Genes: peg.471 and peg.475

9. 2-methylbutanoyl-CoA:[acyl-carrier-protein] transferase (rxn05358), EC 2.3.1.0
   2-Methylbutyryl-CoA + ACP ⇌ CoA + 2-methylbutyryl-ACP  (cytosol)
   Genes: peg.472

10. 4-methyl-3-oxo-hexanoyl-ACP:malonyl-[acyl-carrier-protein] C-acyltransferase (decarboxylating) (rxn05359), EC 2.3.1.0
   H+ + Malonyl-acyl-carrierprotein- + 2-methylbutyryl-ACP → CO2 + ACP + 4-methyl-3-oxo-hexanoyl-ACP  (cytosol)
   Genes: peg.471 and peg.475

11. 3-methylbutanoyl-CoA:[acyl-carrier-protein] transferase (rxn05383), EC 2.3.1.0
   Isovaleryl-CoA + ACP ⇌ CoA + isovaleryl-ACP  (cytosol)
   Genes: peg.472

12. 3-methylbutanoyl-ACP:malonyl-[acyl-carrier-protein] C-acyltransferase (decarboxylating) (rxn05384), EC 2.3.1.0
   H+ + Malonyl-acyl-carrierprotein- + isovaleryl-ACP → CO2 + ACP + 5-methyl-3-oxo-hexanoyl-ACP  (cytosol)
   Genes: peg.471 and peg.475

13. 14-methyl-pentadecanoyl-ACP:[acyl-carrier-protein] transferase (rxn05456), EC 2.3.1.0
   CoA + 14-methyl-pentadecanoyl-ACP ⇌ fa6coa + ACP  (cytosol)
   Genes: peg.472

14. isohexadecanoyl-1-acylglycerol-3-phosphate O-acyltransferase (rxn10219), EC 2.3.1.51
   fa6coa + 1-isohexadecanoyl-sn-glycerol 3-phosphate → CoA + 1,2-diisohexadecanoyl-sn-glycerol 3-phosphate  (cytosol)
   Genes: peg.28

15. isohexadecanoyl-phosphatidate cytidylyltransferase (rxn10225), EC 2.7.7.41
   CTP + 1,2-diisohexadecanoyl-sn-glycerol 3-phosphate ⇌ PPi + CDP-1,2-diisohexadecanoylglycerol  (cytosol)
   Genes: peg.1314

16. isohexadecanoyl-CDPdiacylglycerol:sn-glycerol-3-phosphate 3-phosphatidyltransferase (rxn10264), EC 2.7.8.5
   Glycerol-3-phosphate + CDP-1,2-diisohexadecanoylglycerol ⇌ CMP + Diisohexadecanoylphosphatidylglycerophosphate  (cytosol)
   Genes: peg.982

17. isohexadecanoyl-CDPdiacylglycerol-serine O-phosphatidyltransferase (rxn10231), EC 2.7.8.8
   L-Serine + CDP-1,2-diisohexadecanoylglycerol → CMP + H+ + Diisohexadecanoylphosphatidylserine  (cytosol)
   Genes: peg.93

18. isohexadecanoyl-glycerol-3-phosphate O-acyltransferase (rxn10210), EC 2.3.1.15
   Glycerol-3-phosphate + fa6coa → CoA + 1-isohexadecanoyl-sn-glycerol 3-phosphate  (cytosol)
   Genes: peg.1178 and peg.470

19. 12-methyl-tridecanoyl-ACP:[acyl-carrier-protein] transferase (rxn05455), EC 2.3.1.0
   CoA + 12-methyl-tridecanoyl-ACP ⇌ fa1coa + ACP  (cytosol)
   Genes: peg.472

20. isotetradecanoyl-glycerol-3-phosphate O-acyltransferase (rxn10207), EC 2.3.1.15
   Glycerol-3-phosphate + fa1coa → CoA + 1-isotetradecanoyl-sn-glycerol 3-phosphate  (cytosol)
   Genes: peg.1178 and peg.470

21. isotetradecanoyl-1-acylglycerol-3-phosphate O-acyltransferase (rxn10216), EC 2.3.1.51
   fa1coa + 1-isotetradecanoyl-sn-glycerol 3-phosphate → CoA + 1,2-diisotetradecanoyl-sn-glycerol 3-phosphate  (cytosol)
   Genes: peg.28

22. isotetradecanoyl-phosphatidate cytidylyltransferase (rxn10222), EC 2.7.7.41
   CTP + 1,2-diisotetradecanoyl-sn-glycerol 3-phosphate ⇌ PPi + CDP-1,2-diisotetradecanoylglycerol  (cytosol)
   Genes: peg.1314

23. isotetradecanoyl-CDPdiacylglycerol-serine O-phosphatidyltransferase (rxn10228), EC 2.7.8.8
   L-Serine + CDP-1,2-diisotetradecanoylglycerol → CMP + H+ + Diisotetradecanoylphosphatidylserine  (cytosol)
   Genes: peg.93

24. isotetradecanoyl-CDPdiacylglycerol:sn-glycerol-3-phosphate 3-phosphatidyltransferase (rxn10261), EC 2.7.8.5
   Glycerol-3-phosphate + CDP-1,2-diisotetradecanoylglycerol ⇌ CMP + Diisotetradecanoylphosphatidylglycerophosphate  (cytosol)
   Genes: peg.982

25. tetradecanoyl-ACP:[acyl-carrier-protein] transferase (rxn05457), EC 2.3.1.1
   CoA + Myristoyl-ACP ⇌ Myristoyl-CoA + ACP  (cytosol)
   Genes: peg.472

26. myristoyl-glycerol-3-phosphate O-acyltransferase (rxn10203), EC 2.3.1.15
   Glycerol-3-phosphate + Myristoyl-CoA → CoA + 1-tetradecanoyl-sn-glycerol 3-phosphate  (cytosol)
   Genes: peg.1178 and peg.470

27. 1-tetradecanoyl-sn-glycerol 3-phosphate O-acyltransferase (n-C14:0) (rxn08084), EC 2.3.1.51
   Myristoyl-ACP + 1-tetradecanoyl-sn-glycerol 3-phosphate → ACP + 1,2-ditetradecanoyl-sn-glycerol 3-phosphate  (cytosol)
   Genes: peg.28

28. hexadecanoyl-ACP:[acyl-carrier-protein] transferase (rxn05458), EC 2.3.1.2
   CoA + hexadecanoyl-acp ⇌ Palmitoyl-CoA + ACP  (cytosol)
   Genes: peg.472

29. palmitoyl-glycerol-3-phosphate O-acyltransferase (rxn10202), EC 2.3.1.15
   Glycerol-3-phosphate + Palmitoyl-CoA → CoA + 1-hexadecanoyl-sn-glycerol 3-phosphate  (cytosol)
   Genes: peg.1178 and peg.470

30. palmitoyl-1-acylglycerol-3-phosphate O-acyltransferase (rxn10211), EC 2.3.1.51
   Palmitoyl-CoA + 1-hexadecanoyl-sn-glycerol 3-phosphate → CoA + 1,2-dihexadecanoyl-sn-glycerol 3-phosphate  (cytosol)
   Genes: peg.28

31. CDP-diacylglycerol synthetase (n-C16:0) (rxn08309), EC 2.7.7.41
   CTP + 1,2-dihexadecanoyl-sn-glycerol 3-phosphate ⇌ PPi + CDP-1,2-dihexadecanoylglycerol  (cytosol)
   Genes: peg.1314

32. Phosphatidylserine syntase (n-C16:0) (rxn09208), EC 2.7.8.8
   L-Serine + CDP-1,2-dihexadecanoylglycerol → CMP + H+ + phosphatidylserine dihexadecanoyl  (cytosol)
   Genes: peg.93

33. Phosphatidylglycerol synthase (n-C16:0) (rxn09111), EC 2.7.8.5
   Glycerol-3-phosphate + CDP-1,2-dihexadecanoylglycerol ⇌ CMP + Phosphatidylglycerophosphate dihexadecanoyl  (cytosol)
   Genes: peg.982

34. Phospholipase A1 (phosphatidate, n-C16:0) (periplasm) (rxn09126), EC 3.1.1.32
   H2O + 1,2-dihexadecanoyl-sn-glycerol 3-phosphate ⇌ H+ + Palmitate + 2-hexadecanoyl-sn-glycerol 3-phosphate  (cytosol)
   Genes: peg.467

35. Phospholipase A1 (phosphatidylethanolamine, n-C16:0) (periplasm) (rxn09133), EC 3.1.1.32
   H2O + phosphatidylethanolamine dihexadecanoyl ⇌ H+ + Palmitate + 2-Acyl-sn-glycero-3-phosphoethanolamine (n-C16:0)  (cytosol)
   Genes: peg.467

36. Phospholipase A1 (phosphatidylglycerol, n-C16:0) (periplasm) (rxn09140), EC 3.1.1.32
   H2O + Phosphatidylglycerol dihexadecanoyl ⇌ H+ + Palmitate + 2-Acyl-sn-glycero-3-phosphoglycerol hexadecanoyl  (cytosol)
   Genes: peg.467

37. Phospholipase A2 (phosphatidylglycerol, n-C16:0) (periplasm) (rxn09161), EC 3.1.1.4
   H2O + Phosphatidylglycerol dihexadecanoyl ⇌ H+ + Palmitate + 1-Acyl-sn-glycero-3-phosphoglycerol hexadecanoyl  (cytosol)
   Genes: peg.467

38. Phospholipase A2 (phosphatidate, n-C16:0) (periplasm) (rxn09147), EC 3.1.1.4
   H2O + 1,2-dihexadecanoyl-sn-glycerol 3-phosphate ⇌ H+ + Palmitate + 1-hexadecanoyl-sn-glycerol 3-phosphate  (cytosol)
   Genes: peg.467

39. Phospholipase A2 (phosphatidylethanolamine, n-C16:0) (periplasm) (rxn09154), EC 3.1.1.4
   H2O + phosphatidylethanolamine dihexadecanoyl ⇌ H+ + Palmitate + 1-Acyl-sn-glycero-3-phosphoethanolamine hexadecanoyl  (cytosol)
   Genes: peg.467

40. 1-hexadecanoyl-sn-glycerol 3-phosphate O-acyltransferase (n-C16:0) (rxn08086), EC 2.3.1.51
   Palmitoyl-ACP + 1-hexadecanoyl-sn-glycerol 3-phosphate → ACP + 1,2-dihexadecanoyl-sn-glycerol 3-phosphate  (cytosol)
   Genes: peg.28

41. 13-methyl-tetra-decanoyl-ACP:[acyl-carrier-protein] transferase (rxn05453), EC 2.3.1.0
   CoA + 13-methyl-tetra-decanoyl-ACP ⇌ fa3coa + ACP  (cytosol)
   Genes: peg.472

42. isopentadecanoyl-1-acylglycerol-3-phosphate O-acyltransferase (rxn10217), EC 2.3.1.51
   fa3coa + 1-isopentadecanoyl-sn-glycerol 3-phosphate → CoA + 1,2-diisopentadecanoyl-sn-glycerol 3-phosphate  (cytosol)
   Genes: peg.28

43. isopentadecanoyl-phosphatidate cytidylyltransferase (rxn10223), EC 2.7.7.41
   CTP + 1,2-diisopentadecanoyl-sn-glycerol 3-phosphate ⇌ PPi + CDP-1,2-diisopentadecanoylglycerol  (cytosol)
   Genes: peg.1314

44. isopentadecanoyl-CDPdiacylglycerol:sn-glycerol-3-phosphate 3-phosphatidyltransferase (rxn10262), EC 2.7.8.5
   Glycerol-3-phosphate + CDP-1,2-diisopentadecanoylglycerol ⇌ CMP + Diisopentadecanoylphosphatidylglycerophosphate  (cytosol)
   Genes: peg.982

45. isopentadecanoyl-CDPdiacylglycerol-serine O-phosphatidyltransferase (rxn10229), EC 2.7.8.8
   L-Serine + CDP-1,2-diisopentadecanoylglycerol → CMP + H+ + Diisopentadecanoylphosphatidylserine  (cytosol)
   Genes: peg.93

46. isopentadecanoyl-glycerol-3-phosphate O-acyltransferase (rxn10208), EC 2.3.1.15
   Glycerol-3-phosphate + fa3coa → CoA + 1-isopentadecanoyl-sn-glycerol 3-phosphate  (cytosol)
   Genes: peg.1178 and peg.470

47. 14-methyl-hexa-decanoyl-ACP:[acyl-carrier-protein] transferase (rxn05452), EC 2.3.1.0
   CoA + 14-methyl-hexa-decanoyl-ACP ⇌ fa12coa + ACP  (cytosol)
   Genes: peg.472

48. anteisoheptadecanoyl-1-acylglycerol-3-phosphate O-acyltransferase (rxn10215), EC 2.3.1.51
   fa12coa + 1-anteisoheptadecanoyl-sn-glycerol 3-phosphate → CoA + 1,2-dianteisoheptadecanoyl-sn-glycerol 3-phosphate  (cytosol)
   Genes: peg.28

49. anteisoheptadecanoyl-phosphatidate cytidylyltransferase (rxn10221), EC 2.7.7.41
   CTP + 1,2-dianteisoheptadecanoyl-sn-glycerol 3-phosphate ⇌ PPi + CDP-1,2-dianteisoheptadecanoylglycerol  (cytosol)
   Genes: peg.1314

50. anteisoheptadecanoyl-CDPdiacylglycerol-serine O-phosphatidyltransferase (rxn10227), EC 2.7.8.8
   L-Serine + CDP-1,2-dianteisoheptadecanoylglycerol → CMP + H+ + Dianteisoheptadecanoylphosphatidylserine  (cytosol)
   Genes: peg.93

51. anteisoheptadecanoyl-CDPdiacylglycerol:sn-glycerol-3-phosphate 3-phosphatidyltransferase (rxn10260), EC 2.7.8.5
   Glycerol-3-phosphate + CDP-1,2-dianteisoheptadecanoylglycerol ⇌ CMP + Dianteisoheptadecanoylphosphatidylglycerophosphate  (cytosol)
   Genes: peg.982

52. anteisoheptadecanoyl-glycerol-3-phosphate O-acyltransferase (rxn10206), EC 2.3.1.15
   Glycerol-3-phosphate + fa12coa → CoA + 1-anteisoheptadecanoyl-sn-glycerol 3-phosphate  (cytosol)
   Genes: peg.1178 and peg.470

53. 12-methyl-tetra-decanoyl-ACP:[acyl-carrier-protein] transferase (rxn05451), EC 2.3.1.0
   CoA + 12-methyl-tetra-decanoyl-ACP ⇌ fa4coa + ACP  (cytosol)
   Genes: peg.472

54. anteisopentadecanoyl-glycerol-3-phosphate O-acyltransferase (rxn10209), EC 2.3.1.15
   Glycerol-3-phosphate + fa4coa → CoA + 1-anteisopentadecanoyl-sn-glycerol 3-phosphate  (cytosol)
   Genes: peg.1178 and peg.470

55. anteisopentadecanoyl-1-acylglycerol-3-phosphate O-acyltransferase (rxn10218), EC 2.3.1.51
   fa4coa + 1-anteisopentadecanoyl-sn-glycerol 3-phosphate → CoA + 1,2-dianteisopentadecanoyl-sn-glycerol 3-phosphate  (cytosol)
   Genes: peg.28

56. anteisopentadecanoyl-phosphatidate cytidylyltransferase (rxn10224), EC 2.7.7.41
   CTP + 1,2-dianteisopentadecanoyl-sn-glycerol 3-phosphate ⇌ PPi + CDP-1,2-dianteisopentadecanoylglycerol  (cytosol)
   Genes: peg.1314

57. anteisopentadecanoyl-CDPdiacylglycerol-serine O-phosphatidyltransferase (rxn10230), EC 2.7.8.8
   L-Serine + CDP-1,2-dianteisopentadecanoylglycerol → CMP + H+ + Dianteisopentadecanoylphosphatidylserine  (cytosol)
   Genes: peg.93

58. anteisopentadecanoyl-CDPdiacylglycerol:sn-glycerol-3-phosphate 3-phosphatidyltransferase (rxn10263), EC 2.7.8.5
   Glycerol-3-phosphate + CDP-1,2-dianteisopentadecanoylglycerol ⇌ CMP + Dianteisopentadecanoylphosphatidylglycerophosphate  (cytosol)
   Genes: peg.982

59. 15-methyl-hexa-decanoyl-ACP:[acyl-carrier-protein] transferase (rxn05454), EC 2.3.1.0
   CoA + 15-methyl-hexa-decanoyl-ACP ⇌ fa11coa + ACP  (cytosol)
   Genes: peg.472

60. isoheptadecanoyl-1-acylglycerol-3-phosphate O-acyltransferase (rxn10214), EC 2.3.1.51
   fa11coa + 1-isoheptadecanoyl-sn-glycerol 3-phosphate → CoA + 1,2-diisoheptadecanoyl-sn-glycerol 3-phosphate  (cytosol)
   Genes: peg.28

61. isoheptadecanoyl-phosphatidate cytidylyltransferase (rxn10220), EC 2.7.7.41
   CTP + 1,2-diisoheptadecanoyl-sn-glycerol 3-phosphate ⇌ PPi + CDP-1,2-diisoheptadecanoylglycerol  (cytosol)
   Genes: peg.1314

62. isoheptadecanoyl-CDPdiacylglycerol:sn-glycerol-3-phosphate 3-phosphatidyltransferase (rxn10259), EC 2.7.8.5
   Glycerol-3-phosphate + CDP-1,2-diisoheptadecanoylglycerol ⇌ CMP + Diisoheptadecanoylphosphatidylglycerophosphate  (cytosol)
   Genes: peg.982

63. isoheptadecanoyl-CDPdiacylglycerol-serine O-phosphatidyltransferase (rxn10226), EC 2.7.8.8
   L-Serine + CDP-1,2-diisoheptadecanoylglycerol → CMP + H+ + Diisoheptadecanoylphosphatidylserine  (cytosol)
   Genes: peg.93

64. isoheptadecanoyl-glycerol-3-phosphate O-acyltransferase (rxn10205), EC 2.3.1.15
   Glycerol-3-phosphate + fa11coa → CoA + 1-isoheptadecanoyl-sn-glycerol 3-phosphate  (cytosol)
   Genes: peg.1178 and peg.470

65. stearyl-ACP:[acyl-carrier-protein] transferase (rxn05459), EC 2.3.1.3
   CoA + Octodecanoyl-ACP ⇌ strcoa + ACP  (cytosol)
   Genes: peg.472

66. stearoyl-1-acylglycerol-3-phosphate O-acyltransferase (rxn10213), EC 2.3.1.51
   strcoa + 1-octadecanoyl-sn-glycerol 3-phosphate → CoA + 1,2-dioctadecanoyl-sn-glycerol 3-phosphate  (cytosol)
   Genes: peg.28

67. Phospholipase A2 (phosphatidate, n-C18:0) (periplasm) (rxn09149), EC 3.1.1.4
   H2O + 1,2-dioctadecanoyl-sn-glycerol 3-phosphate ⇌ H+ + ocdca + 1-octadecanoyl-sn-glycerol 3-phosphate  (cytosol)
   Genes: peg.467

68. Phospholipase A2 (phosphatidylglycerol, n-C18:0) (periplasm) (rxn09163), EC 3.1.1.4
   H2O + Phosphatidylglycerol dioctadecanoyl ⇌ H+ + ocdca + 1-Acyl-sn-glycero-3-phosphoglycerol octadecanoyl  (cytosol)
   Genes: peg.467

69. fatty-acid--CoA ligase (octadecanoate) (rxn09449), EC 6.2.1.3
   ATP + CoA + H+ + ocdca → PPi + AMP + strcoa  (cytosol)
   Genes: (peg.1647) or (peg.310)

70. stearoyl-glycerol-3-phosphate O-acyltransferase (rxn10204), EC 2.3.1.15
   Glycerol-3-phosphate + strcoa → CoA + 1-octadecanoyl-sn-glycerol 3-phosphate  (cytosol)
   Genes: peg.1178 and peg.470

71. 1-octadecanoyl-sn-glycerol 3-phosphate O-acyltransferase (n-C18:0) (rxn08088), EC 2.3.1.51
   Octadecanoyl-ACP + 1-octadecanoyl-sn-glycerol 3-phosphate → ACP + 1,2-dioctadecanoyl-sn-glycerol 3-phosphate  (cytosol)
   Genes: peg.28

72. CDP-diacylglycerol synthetase (n-C18:0) (rxn08311), EC 2.7.7.41
   CTP + 1,2-dioctadecanoyl-sn-glycerol 3-phosphate ⇌ PPi + CDP-1,2-dioctadecanoylglycerol  (cytosol)
   Genes: peg.1314

73. Phosphatidylglycerol synthase (n-C18:0) (rxn09113), EC 2.7.8.5
   Glycerol-3-phosphate + CDP-1,2-dioctadecanoylglycerol ⇌ CMP + Phosphatidylglycerophosphate dioctadecanoyl  (cytosol)
   Genes: peg.982

74. Phosphatidylserine syntase (n-C18:0) (rxn09210), EC 2.7.8.8
   L-Serine + CDP-1,2-dioctadecanoylglycerol → CMP + H+ + phosphatidylserine dioctadecanoyl  (cytosol)
   Genes: peg.93

75. Phospholipase A1 (phosphatidate, n-C18:0) (periplasm) (rxn09128), EC 3.1.1.32
   H2O + 1,2-dioctadecanoyl-sn-glycerol 3-phosphate ⇌ H+ + ocdca + 2-octadecanoyl-sn-glycerol 3-phosphate  (cytosol)
   Genes: peg.467

76. Phospholipase A1 (phosphatidylglycerol, n-C18:0) (periplasm) (rxn09142), EC 3.1.1.32
   H2O + Phosphatidylglycerol dioctadecanoyl ⇌ H+ + ocdca + 2-Acyl-sn-glycero-3-phosphoglycerol octadecanoyl  (cytosol)
   Genes: peg.467

77. Phospholipase A1 (phosphatidylethanolamine, n-C18:0) (periplasm) (rxn09135), EC 3.1.1.32
   H2O + phosphatidylethanolamine dioctadecanoyl ⇌ H+ + ocdca + 2-Acyl-sn-glycero-3-phosphoethanolamine (n-C18:0)  (cytosol)
   Genes: peg.467

78. Phospholipase A2 (phosphatidylethanolamine, n-C18:0) (periplasm) (rxn09156), EC 3.1.1.4
   H2O + phosphatidylethanolamine dioctadecanoyl ⇌ 3 H+ + ocdca + L-2-Lysophosphatidylethanolamine  (cytosol)
   Genes: peg.467

79. Phospholipase A2 (phosphatidylethanolamine, n-C18:1) (periplasm) (rxn09157), EC 3.1.1.4
   H2O + phosphatidylethanolamine dioctadec-11-enoyl ⇌ H+ + L-2-Lysophosphatidylethanolamine + octadecenoate  (cytosol)
   Genes: peg.467

80. Phospholipase A2 (phosphatidate, n-C18:1) (periplasm) (rxn09150), EC 3.1.1.4
   H2O + 1,2-dioctadec-11-enoyl-sn-glycerol 3-phosphate ⇌ H+ + octadecenoate + 1-octadec-11-enoyl-sn-glycerol 3-phosphate  (cytosol)
   Genes: peg.467

81. Phospholipase A2 (phosphatidylglycerol, n-C18:1) (periplasm) (rxn09164), EC 3.1.1.4
   H2O + Phosphatidylglycerol dioctadec-11-enoyl ⇌ H+ + octadecenoate + 1-Acyl-sn-glycero-3-phosphoglycerol octadec-11-enoyl  (cytosol)
   Genes: peg.467

82. fatty-acid--CoA ligase (octadecenoate) (rxn09448), EC 6.2.1.3
   ATP + CoA + H+ + octadecenoate → PPi + AMP + Octadecenoyl-CoA  (cytosol)
   Genes: (peg.1647) or (peg.310)

83. Phospholipase A1 (phosphatidylglycerol, n-C18:1) (periplasm) (rxn09143), EC 3.1.1.32
   H2O + Phosphatidylglycerol dioctadec-11-enoyl ⇌ H+ + octadecenoate + 2-Acyl-sn-glycero-3-phosphoglycerol octadec-11-enoyl  (cytosol)
   Genes: peg.467

84. Phospholipase A1 (phosphatidylethanolamine, n-C18:1) (periplasm) (rxn09136), EC 3.1.1.32
   H2O + phosphatidylethanolamine dioctadec-11-enoyl ⇌ H+ + octadecenoate + 2-Acyl-sn-glycero-3-phosphoethanolamine octadec-11-enoyl  (cytosol)
   Genes: peg.467

85. Phospholipase A1 (phosphatidate, n-C18:1) (periplasm) (rxn09129), EC 3.1.1.32
   H2O + 1,2-dioctadec-11-enoyl-sn-glycerol 3-phosphate ⇌ H+ + octadecenoate + 2-octadec-11-enoyl-sn-glycerol 3-phosphate  (cytosol)
   Genes: peg.467

86. 1-octadec-7-enoyl-sn-glycerol 3-phosphate O-acyltransferase (n-C18:1) (rxn08089), EC 2.3.1.51
   Octadecenoyl-ACP + 1-octadec-11-enoyl-sn-glycerol 3-phosphate → ACP + 1,2-dioctadec-11-enoyl-sn-glycerol 3-phosphate  (cytosol)
   Genes: peg.28

87. CDP-diacylglycerol synthetase (n-C18:1) (rxn08312), EC 2.7.7.41
   CTP + 1,2-dioctadec-11-enoyl-sn-glycerol 3-phosphate ⇌ PPi + CDP-1,2-dioctadec-11-enoylglycerol  (cytosol)
   Genes: peg.1314

88. Phosphatidylglycerol synthase (n-C18:1) (rxn09114), EC 2.7.8.5
   Glycerol-3-phosphate + CDP-1,2-dioctadec-11-enoylglycerol ⇌ CMP + Phosphatidylglycerophosphate dioctadec-11-enoyl  (cytosol)
   Genes: peg.982

89. Phosphatidylserine syntase (n-C18:1) (rxn09211), EC 2.7.8.8
   L-Serine + CDP-1,2-dioctadec-11-enoylglycerol → CMP + H+ + phosphatidylserine dioctadec-11-enoyl  (cytosol)
   Genes: peg.93

90. CDP-diacylglycerol synthetase (n-C14:0) (rxn08307), EC 2.7.7.41
   CTP + 1,2-ditetradecanoyl-sn-glycerol 3-phosphate ⇌ PPi + CDP-1,2-ditetradecanoylglycerol  (cytosol)
   Genes: peg.1314

91. Phosphatidylserine syntase (n-C14:0) (rxn09206), EC 2.7.8.8
   L-Serine + CDP-1,2-ditetradecanoylglycerol → CMP + H+ + phosphatidylserine ditetradecanoyl  (cytosol)
   Genes: peg.93

92. Phosphatidylglycerol synthase (n-C14:0) (rxn09109), EC 2.7.8.5
   Glycerol-3-phosphate + CDP-1,2-ditetradecanoylglycerol ⇌ CMP + Phosphatidylglycerophosphate ditetradecanoyl  (cytosol)
   Genes: peg.982

93. Phospholipase A1 (phosphatidate, n-C14:0) (periplasm) (rxn09124), EC 3.1.1.32
   H2O + 1,2-ditetradecanoyl-sn-glycerol 3-phosphate ⇌ H+ + Myristic acid + 2-tetradecanoyl-sn-glycerol 3-phosphate  (cytosol)
   Genes: peg.467

94. Phospholipase A2 (phosphatidylethanolamine, n-C14:0) (periplasm) (rxn09152), EC 3.1.1.4
   H2O + phosphatidylethanolamine ditetradecanoyl ⇌ H+ + Myristic acid + 1-Acyl-sn-glycero-3-phosphoethanolamine tetradecanoyl  (cytosol)
   Genes: peg.467

95. Phospholipase A1 (phosphatidylethanolamine, n-C14:0) (periplasm) (rxn09131), EC 3.1.1.32
   H2O + phosphatidylethanolamine ditetradecanoyl ⇌ H+ + Myristic acid + 2-Acyl-sn-glycero-3-phosphoethanolamine tetradecanoyl  (cytosol)
   Genes: peg.467

96. Phospholipase A2 (phosphatidylglycerol, n-C14:0) (periplasm) (rxn09159), EC 3.1.1.4
   H2O + Phosphatidylglycerol ditetradecanoyl ⇌ H+ + Myristic acid + 1-Acyl-sn-glycero-3-phosphoglycerol tetradecanoyl  (cytosol)
   Genes: peg.467

97. Phospholipase A1 (phosphatidylglycerol, n-C14:0) (periplasm) (rxn09138), EC 3.1.1.32
   H2O + Phosphatidylglycerol ditetradecanoyl ⇌ H+ + Myristic acid + 2-Acyl-sn-glycero-3-phosphoglycerol tetradecanoyl  (cytosol)
   Genes: peg.467

98. Phospholipase A2 (phosphatidate, n-C14:0) (periplasm) (rxn09145), EC 3.1.1.4
   H2O + 1,2-ditetradecanoyl-sn-glycerol 3-phosphate ⇌ H+ + Myristic acid + 1-tetradecanoyl-sn-glycerol 3-phosphate  (cytosol)
   Genes: peg.467

99. fatty-acid--CoA ligase (tetradecanoate) (rxn05736), EC 6.2.1.3
   ATP + CoA + H+ + Myristic acid → PPi + AMP + Myristoyl-CoA  (cytosol)
   Genes: (peg.1647) or (peg.310)

100. myristoyl-1-acylglycerol-3-phosphate O-acyltransferase (rxn10212), EC 2.3.1.51
   Myristoyl-CoA + 1-tetradecanoyl-sn-glycerol 3-phosphate → CoA + 1,2-ditetradecanoyl-sn-glycerol 3-phosphate  (cytosol)
   Genes: peg.28

101. 5-methyl-3-oxo-hexanoyl-ACP:NADP+ oxidoreductase (rxn05385), EC 1.1.1.0
   NADPH + H+ + 5-methyl-3-oxo-hexanoyl-ACP ⇌ NADP + 5-methyl-3-hydroxy-hexanoyl-ACP  (cytosol)
   Genes: peg.473

102. 5-methyl-3-hydroxy-hexanoyl-ACP hydro-lyase (rxn05386), EC 4.2.1.0
   5-methyl-3-hydroxy-hexanoyl-ACP ⇌ H2O + 5-methyl-trans-hex-2-enoyl-ACP  (cytosol)
   Genes: peg.588

103. 4-methyl-3-oxo-hexanoyl-ACP:NADP+ oxidoreductase (rxn05360), EC 1.1.1.0
   NADPH + H+ + 4-methyl-3-oxo-hexanoyl-ACP ⇌ NADP + 4-methyl-3-hydroxy-hexanoyl-ACP  (cytosol)
   Genes: peg.473

104. 4-methyl-3-hydroxy-hexanoyl-ACP hydro-lyase (rxn05361), EC 4.2.1.0
   4-methyl-3-hydroxy-hexanoyl-ACP ⇌ H2O + 4-methyl-trans-hex-2-enoyl-ACP  (cytosol)
   Genes: peg.588

105. 4-methyl-3-oxo-pentanoyl-ACP:NADP+ oxidoreductase (rxn05410), EC 1.1.1.0
   NADPH + H+ + 4-methyl-3-oxo-pentanoyl-ACP ⇌ NADP + 4-methyl-3-hydroxy-pentanoyl-ACP  (cytosol)
   Genes: peg.473

106. 4-methyl-3-hydroxy-pentanoyl-ACP hydro-lyase (rxn05411), EC 4.2.1.0
   4-methyl-3-hydroxy-pentanoyl-ACP ⇌ H2O + 4-methyl-trans-pent-2-enoyl-ACP  (cytosol)
   Genes: peg.588

107. Peptidoglycan subunit synthesis (rxn10199)
   Undecaprenyl-diphospho-N-acetylmuramoyl--N-acetylglucosamine-L-ala-D-glu-meso-2-6-diaminopimeloyl-D-ala-D-ala + Peptidoglycan polymer (n-1 subunits) ⇌ Bactoprenyl diphosphate + Peptidoglycan polymer (n subunits)  (cytosol)
   Genes: peg.1808

108. Undecaprenyl-diphosphate phosphohydrolase (rxn03901), EC 3.6.1.27
   H2O + Bactoprenyl diphosphate → Phosphate + H+ + Undecaprenylphosphate  (cytosol)
   Genes: INITIALGAPFILLING

109. UDPMurAc(oyl-L-Ala-D-gamma-Glu-L-Lys-D-Ala-D-Ala):undecaprenyl- (rxn03903), EC 2.7.8.13
   Undecaprenylphosphate + UDPMurAc(oyl-L-Ala-D-gamma-Glu-L-Lys-D-Ala-D-Ala) ⇌ UMP + MurAc(oyl-L-Ala-D-gamma-Glu-L-Lys-D-Ala-D-Ala)-diphospho- undecaprenol  (cytosol)
   Genes: peg.119

110. ATP:nucleoside-phosphate phosphotransferase (rxn00119), EC 2.7.4.4
   ATP + UMP ⇌ ADP + UDP  (cytosol)
   Genes: peg.1317

111. UDP-N-acetylglucosamine:undecaprenylphosphate N-acetylglucosamine -1-phosphate transferase (rxn08040), EC 2.7.8.33
   UDP-N-acetylglucosamine + Undecaprenylphosphate ⇌ UMP + Undecaprenyl diphospho N-acetyl-glucosamine  (cytosol)
   Genes: peg.509

112. UDPMurAc(oyl-L-Ala-D-gamma-Glu-L-Lys-D-Ala-D-Ala):undecaprenyl- (rxn03904), EC 2.7.8.13
   Undecaprenylphosphate + UDP-N-acetylmuramoyl-L-alanyl-D-glutamyl-6-carboxy-L-lysyl-D-alanyl- D-alanine ⇌ UMP + Undecaprenyl-diphospho-N-acetylmuramoyl-L-alanyl-D-glutamyl-meso-2-6-diaminopimeloyl-D-alanyl-D-alanine  (cytosol)
   Genes: peg.119

113. UDP-N-acetylglucosamine-N-acetylmuramyl-(pentapeptide)pyrophosphoryl-undecaprenol N-acetylglucosamine transferase (rxn03408), EC 2.4.1.227
   UDP-N-acetylglucosamine + Undecaprenyl-diphospho-N-acetylmuramoyl-L-alanyl-D-glutamyl-meso-2-6-diaminopimeloyl-D-alanyl-D-alanine ⇌ UDP + Undecaprenyl-diphospho-N-acetylmuramoyl--N-acetylglucosamine-L-ala-D-glu-meso-2-6-diaminopimeloyl-D-ala-D-ala  (cytosol)
   Genes: peg.129

114. UDP-N-acetylglucosamine-N-acetylmuramyl-(pentapeptide)pyrophosphoryl-undecaprenol N-acetylglucosamine transferase (rxn03933), EC 2.4.1.227
   UDP-N-acetylglucosamine + MurAc(oyl-L-Ala-D-gamma-Glu-L-Lys-D-Ala-D-Ala)-diphospho- undecaprenol ⇌ UDP + Undecaprenyl-diphospho-N-acetylmuramoyl-(N-acetylglucosamine)-L-alanyl-gamma-D-glutamyl-L-lysyl-D-alanyl-D-alanine  (cytosol)
   Genes: peg.129

115. Ribonucleotide reductase: ADP (rxn05231), EC 1.17.4.1
   ADP + trdrd → H2O + dADP + trdox  (cytosol)
   Genes: peg.1480 and peg.1481

116. guanylate kinase (GMP:dATP) (rxn09562), EC 2.7.4.8
   dATP + GMP ⇌ GDP + dADP  (cytosol)
   Genes: peg.288

117. ATP:nucleoside-diphosphate phosphatransferase (rxn00839), EC 2.7.4.6
   ATP + dADP ⇌ ADP + dATP  (cytosol)
   Genes: peg.1196

118. 2'-Deoxycytidine diphosphate:oxidized-thioredoxin 2'-oxidoreductase (rxn06076), EC 1.17.4.1
   CDP + trdrd → H2O + dCDP + trdox  (cytosol)
   Genes: peg.1480 and peg.1481

119. 2'-Deoxyuridine 5'-diphosphate:oxidized-thioredoxin (rxn06075), EC 1.17.4.1
   UDP + trdrd → H2O + dUDP + trdox  (cytosol)
   Genes: peg.1480 and peg.1481

120. ATP:dTMP phosphotransferase (rxn01517), EC 2.7.4.4
   ATP + dUMP ⇌ ADP + dUDP  (cytosol)
   Genes: peg.1317

121. hydrogen peroxide reductase (thioredoxin) (rxn09296), EC 1.11.1.-
   H2O2 + trdrd → 2 H2O + trdox  (cytosol)
   Genes: (peg.2001) or (peg.435)

122. succinate dehyrdogenase (rxn10126)
   FADH2 + Ubiquinone-8 → FAD + Ubiquinol-8  (cytosol)
   Genes: peg.1329 and peg.1330 and peg.1331 and peg.1332

123. Gly-Try aminopeptidase (rxn12847), EC 3.4.11.2
   H2O + Gly-Tyr ⇌ Glycine + L-Tyrosine  (cytosol)
   Genes: (peg.1321) or (peg.324) or (peg.546)

124. Gly-Phe aminopeptidase (rxn12846), EC 3.4.11.2
   H2O + Gly-Phe ⇌ Glycine + L-Phenylalanine  (cytosol)
   Genes: (peg.1321) or (peg.324) or (peg.546)

125. aminopeptidase (rxn12637), EC 3.4.13.18
   H2O + gly-asp-L ⇌ Glycine + L-Aspartate  (cytosol)
   Genes: (peg.1321) or (peg.324) or (peg.546)

126. Gly-Leu aminopeptidase (rxn12845), EC 3.4.11.2
   H2O + Gly-Leu ⇌ Glycine + L-Leucine  (cytosol)
   Genes: (peg.1321) or (peg.324) or (peg.546)

127. aminopeptidase (rxn12635), EC 3.4.13.18
   H2O + Gly-Met ⇌ Glycine + L-Methionine  (cytosol)
   Genes: (peg.1321) or (peg.324) or (peg.546)

128. Gly-Cys aminopeptidase (rxn12844), EC 3.4.11.2
   H2O + Gly-Cys ⇌ Glycine + L-Cysteine  (cytosol)
   Genes: (peg.1321) or (peg.324) or (peg.546)

129. aminopeptidase (rxn12634)
   H2O + gly-glu-L ⇌ L-Glutamate + Glycine  (cytosol)
   Genes: (peg.1321) or (peg.324) or (peg.546)

130. aminopeptidase (rxn12640)
   H2O + ala-L-glu-L ⇌ L-Glutamate + L-Alanine  (cytosol)
   Genes: (peg.1321) or (peg.324) or (peg.546)

131. 4-Hydroxy-L-glutamate:2-oxoglutarate aminotransferase (rxn02339), EC 2.6.1.23
   2-Oxoglutarate + 4-Hydroxy-L-glutamate ⇌ L-Glutamate + 4-Hydroxy-2-oxoglutarate  (cytosol)
   Genes: peg.493

132. 10-Formyltetrahydrofolate:L-glutamate ligase (ADP-forming) (rxn01210), EC 6.3.2.12
   ATP + L-Glutamate + 10-Formyltetrahydrofolate → ADP + Phosphate + H+ + 10-Formyl-THF-L-glutamate  (cytosol)
   Genes: peg.853